A KEGG organism pathway
Organism: Acinetobacter baumannii MDR-ZJ06 (Prokaryotes > Bacteria > other Gammaproteobacteria > Acinetobacter)
Genes are placed on KEGG's reference pathway by orthology. The organism may not use every step.

[Reactions]
Palmitoyl-CoA => Hexadecanoic acid. Palmitoyl-CoA + H2O <=> CoA + Hexadecanoic acid (R01274, EC 3.1.2.2, 3.1.2.20, 3.1.2.-). Catalysed by acyl-CoA thioesterase I: ABZJ_01089; acyl-CoA thioesterase II: ABZJ_03471; acyl-CoA thioesterase: ABZJ_03364.
Stearoyl-CoA => Oleoyl-CoA. Stearoyl-CoA + 2 Ferrocytochrome b5 + Oxygen + 2 H+ <=> Oleoyl-CoA + 2 Ferricytochrome b5 + 2 H2O (R02222, EC 1.14.19.1). Catalysed by stearoyl-CoA desaturase (Delta-9 desaturase): ABZJ_03312.
Links Stearoyl-CoA and Oleoyl-CoA. Stearoyl-CoA + NADPH + H+ + Oxygen <=> Oleoyl-CoA + NADP+ + 2 H2O (R12048, EC 1.14.19.-). Catalysed by NADPH-dependent stearoyl-CoA 9-desaturase: ABZJ_02912, ABZJ_00064; stearoyl-CoA 9-desaturase NADPH oxidoreductase: ABZJ_00063, ABZJ_02913.
Palmitoyl-CoA => Palmitoleoyl-CoA. Palmitoyl-CoA + 2 Ferrocytochrome b5 + Oxygen + 2 H+ <=> Palmitoleoyl-CoA + 2 Ferricytochrome b5 + 2 H2O (R12173, EC 1.14.19.1). Catalysed by stearoyl-CoA desaturase (Delta-9 desaturase): ABZJ_03312.

Name of this pathway: Biosynthesis of unsaturated fatty acids - Acinetobacter baumannii MDR-ZJ06
KEGG pathway abz01040
Class: Metabolism > Lipid metabolism
